blankName (saracardoso/Metabolic_Models): Glycosphingolipid biosynthesis-globo series
Organism: Homo sapiens
10 reactions and 13 genes.

reaction | equation | compartment | EC | gene rule | PMID
MAR00806 | globotriaosylceramide + UDP-N-acetyl-D-galactosamine => globoside + H+ + UDP | lysosome | 2.4.1.79 | B3GALNT1 | - Closed in the default model.
MAR00801 | LacCer pool + UDP-galactose => globotriaosylceramide + H+ + UDP | cytosol | 2.4.1.228 | A4GALT | - Closed in the default model.
MAR00803 | globotriaosylceramide + H2O => galactose + LacCer pool | cytosol | 3.2.1.22 | GLA | -
MAR00805 | globotriaosylceramide + UDP-N-acetyl-D-galactosamine => globoside + H+ + UDP | cytosol | 2.4.1.79 | B3GALNT1 | - Closed in the default model.
MAR00807 | globoside + H2O => globotriaosylceramide + N-acetylgalactosamine | cytosol | 3.2.1.52 | HEXB or HEXD or HEXA | -
MAR00809 | globoside + UDP-galactose => galactosylgloboside + H+ + UDP | cytosol | 2.4.1.- | B3GALT5 | -
MAR00812 | CMP-N-acetylneuraminate + galactosylgloboside => CMP + monosialylgalactosylgloboside | cytosol | 2.4.99.4 | ST3GAL1 or ST3GAL4 or ST3GAL2 | -
MAR00814 | monosialylgalactosylgloboside + UDP-N-acetyl-D-galactosamine => H+ + UDP + V3(NeuAc)2-Gb5Cer | cytosol | 2.4.99.8 | ST8SIA1 | -
MAR00810 | globoside + UDP-N-acetyl-D-galactosamine => H+ + IV3GalNAca-Gb4Cer + UDP | cytosol | 2.4.1.88 | GBGT1 | -
MAR00811 | H2O + IV3GalNAca-Gb4Cer => globoside + N-acetylgalactosamine | cytosol | 3.2.1.49 | NAGA | -